One subsystem of 72759.16 (emmamglass/PATHGENN), a genome-scale metabolic model of Staphylococcus aureus: 4 reactions and 11 genes.
The model file names no subsystems; reactions are grouped by the subsystem or pathway that their identifiers have in BiGG, VMH, KEGG or MetaCyc, so a group may be only a fragment of its pathway.
The model names genes by KEGG entries, such as halj:G9465_08355. These are probably homologs, not this organism's own genes.

1. Dttp:Alpha-D-Glucose-1-Phosphate Thymidylyltransferase, EC 2.7.7.24
   Glucose-1-phosphate + TTP ⇌ dTDPglucose + PPi  (cytosol)
   Genes: halj:G9465_08355

2. Hexokinase, EC 2.7.1.1, 2.7.1.2
   D-Glucose + ATP ⇌ D-glucose-6-phosphate + ADP + H+  (cytosol)
   Genes: para:BTO02_05230 or mnr:ACZ75_24340 or hee:hmeg3_19115 or bkw:BkAM31D_08240 or mtim:DIR46_18455 or sam:MW1499

3. Myo-Inositol-1(Or 4)-Monophosphatase, EC 3.1.3.25
   Inositol 3-phosphate + H2O → Phosphate + L-Inositol  (cytosol)
   Genes: sav:SAV2311 or sau:SA0958

4. myo-Inositol:NAD+ 2-oxidoreductase, EC 1.1.1.18
   NAD + L-Inositol ⇌ 2-Inosose + NADH + H+  (cytosol)
   Genes: pswu:SY83_02090 or muh:HYN43_022425

Genes: halj:G9465_08355, para:BTO02_05230, mnr:ACZ75_24340, hee:hmeg3_19115, bkw:BkAM31D_08240, mtim:DIR46_18455, sam:MW1499, sav:SAV2311, sau:SA0958, pswu:SY83_02090, muh:HYN43_022425

Subsystem: Streptomycin biosynthesis